Histidine metabolism in Dorea formicigenerans ATCC 27755
Subsystem of EMBL GEMs Dorea formicigenerans ATCC 27755, a genome-scale metabolic model of Dorea formicigenerans ATCC 27755. It holds 11 reactions and 12 genes.
The model file names no subsystems; reactions are grouped by the subsystem or pathway that their identifiers have in BiGG, VMH, KEGG or MetaCyc, so a group may be only a fragment of its pathway.

1. Allantoate amidinohydrolase  reversible, EC 3.5.3.4
   Allantoate + H2O <=> (-)-Ureidoglycolate + Urea  (cytosol)
   Genes: NQ560_RS10825 [WP_005334246_1]

2. Phosphoribosylpyrophosphate synthetase, EC 2.7.6.1
   ATP + Alpha-D-Ribose 5-phosphate <=> AMP + H+ + 5-Phospho-alpha-D-ribose 1-diphosphate  (cytosol)
   Genes: NQ560_RS08880 [WP_005331139_1] or NQ560_RS14405 [WP_005335161_1]

3. ATP phosphoribosyltransferase, EC 2.4.2.17
   ATP + 5-Phospho-alpha-D-ribose 1-diphosphate => Diphosphate + 1-(5-Phosphoribosyl)-ATP  (cytosol)
   Genes: hisG [WP_005332829_1]

4. Phosphoribosyl-ATP pyrophosphatase, EC 3.6.1.31
   H2O + 1-(5-Phosphoribosyl)-ATP => H+ + Diphosphate + 1-(5-Phosphoribosyl)-AMP  (cytosol)
   Genes: WP_005332826.1

5. Phosphoribosyl-AMP cyclohydrolase, EC 3.5.4.19
   H2O + 1-(5-Phosphoribosyl)-AMP => 1-(5-Phosphoribosyl)-5-[(5-phosphoribosylamino)methylideneamino]imidazole-4-carboxamide  (cytosol)
   Genes: WP_005332826.1

6. 1-(5-phosphoribosyl)-5-[(5-phosphoribosylamino)methylideneamino)imidazole-4-carboxamide isomerase, EC 5.3.1.16
   1-(5-Phosphoribosyl)-5-[(5-phosphoribosylamino)methylideneamino]imidazole-4-carboxamide <=> 5-[(5-phospho-1-deoxyribulos-1-ylamino)methylideneamino]-1-(5-phosphoribosyl)imidazole-4-carboxamide  (cytosol)
   Genes: hisA [WP_040015311_1]

7. Imidazole-glycerol-3-phosphate synthase, EC 4.1.3.-
   L-Glutamine + 5-[(5-phospho-1-deoxyribulos-1-ylamino)methylideneamino]-1-(5-phosphoribosyl)imidazole-4-carboxamide => 5-Amino-1-(5-Phospho-D-ribosyl)imidazole-4-carboxamide + D-erythro-1-(Imidazol-4-yl)glycerol 3-phosphate + L-Glutamate + H+  (cytosol)
   Genes: hisF [WP_005334524_1] or hisH [WP_040015690_1] or (hisF [WP_005334524_1] and hisH [WP_040015690_1])

8. Imidazoleglycerol-phosphate dehydratase, EC 4.2.1.19
   D-erythro-1-(Imidazol-4-yl)glycerol 3-phosphate => H2O + 3-(Imidazol-4-yl)-2-oxopropyl phosphate  (cytosol)
   Genes: hisB [WP_005332827_1]

9. Histidinol-phosphate transaminase, EC 2.6.1.9
   L-Glutamate + 3-(Imidazol-4-yl)-2-oxopropyl phosphate => 2-Oxoglutarate + L-Histidinol phosphate  (cytosol)
   Genes: hisC [WP_005334379_1]

10. Histidinol-phosphatase, EC 3.1.3.15
   H2O + L-Histidinol phosphate => L-Histidinol + Phosphate  (cytosol)
   Genes: NQ560_RS08220 [WP_005332541_1]

11. Histidinol dehydrogenase, EC 1.1.1.23
   H2O + L-Histidinol + 2 NAD+ => 3 H+ + L-Histidine + 2 NADH  (cytosol)
   Genes: hisD [WP_040015452_1]

Genes: NQ560_RS10825, hisG, hisD, NQ560_RS08220, hisC, hisF, hisH, hisB, WP_005332826.1, hisA, NQ560_RS08880, NQ560_RS14405